One subsystem of SRR9206279.asm1 (Gibbons-Lab/2021_microbiome_course_data), a genome-scale metabolic model of an organism or community that the file does not name: 17 reactions and 23 genes.
The model file names no subsystems; reactions are grouped by the subsystem or pathway that their identifiers have in BiGG, VMH, KEGG or MetaCyc, so a group may be only a fragment of its pathway.

reaction | equation | compartment | EC | gene rule | PMID
Aminopropanol dehydrogenase reversible | Aminoacetone + H+ + NADH <=> 1-Aminopropan-2-ol + NAD+ | cytosol | 1.1.1.75, 2.3.1.37 | - | -
Aspartate kinase | L-Aspartate + ATP <=> 4-Phospho-L-aspartate + ADP | cytosol | 2.7.2.4 | k141_17_127 or k141_42_302 or k141_42_335 | -
Aspartate-semialdehyde dehydrogenase | L-Aspartate 4-semialdehyde + NADP+ + Phosphate <=> 4-Phospho-L-aspartate + H+ + NADPH | cytosol | 1.2.1.11 | k141_42_187 | -
L-allo-threonine dehydrogenase | L-Allo-threonine + NADP+ <=> L-2-Amino-3-oxobutanoate + H+ + NADPH | cytosol | 1.1.1.381 | k141_37_98 | -
Homoserine dehydrogenase (NADPH) | L-Homoserine + NADP+ <=> L-Aspartate 4-semialdehyde + H+ + NADPH | cytosol | 1.1.1.3 | k141_42_335 | -
Dihydrodipicolinate synthase | L-Aspartate 4-semialdehyde + Pyruvate => 2,3-Dihydrodipicolinate + 2 H2O + H+ | cytosol | - | k141_7_29 | -
Dihydrodipicolinate reductase (NADPH) | 2,3-Dihydrodipicolinate + H+ + NADPH => NADP+ + 2,3,4,5-Tetrahydrodipicolinate | cytosol | 1.3.1.26 | k141_21_21 | -
Tetrahydrodipicolinate succinylase | H2O + Succinyl-CoA + 2,3,4,5-Tetrahydrodipicolinate => CoA + N-Succinyl-2-L-amino-6-oxoheptanedioate | cytosol | 2.3.1.117 | k141_11_107 or k141_5_155 | -
Succinyldiaminopimelate transaminase | 2-Oxoglutarate + N-Succinyl-LL-2,6-diaminoheptanedioate <=> L-Glutamate + N-Succinyl-2-L-amino-6-oxoheptanedioate | cytosol | 2.6.1.17 | k141_14_282 or k141_17_262 or k141_1_26 or k141_27_10 or k141_42_260 or k141_42_322 | -
Phospho-L-threonine phosphatase (periplasmic) | H2O + L-Threonine O-3-phosphate => Phosphate + L-Threonine | periplasm | 3.1.3 | k141_24_8 | -
Succinyl-diaminopimelate desuccinylase | H2O + N-Succinyl-LL-2,6-diaminoheptanedioate => LL-2,6-Diaminoheptanedioate + Succinate | cytosol | 3.5.1.18 | k141_27_118 | -
Diaminopimelate epimerase | LL-2,6-Diaminoheptanedioate <=> Meso-2,6-Diaminoheptanedioate | cytosol | 5.1.1.7 | k141_5_87 | -
Diaminopimelate decarboxylase | Meso-2,6-Diaminoheptanedioate + H+ => CO2 + L-Lysine | cytosol | 4.1.1.20 | k141_17_126 | -
Lysine decarboxylase | H+ + L-Lysine => 1,5-Diaminopentane + CO2 | cytosol | 4.1.1.18 | k141_0_18 | -
L-allo-Threonine Aldolase | L-Allo-threonine => Acetaldehyde + Glycine | cytosol | - | k141_14_499 or k141_51_37 | -
Threonine synthase | H2O + O-Phospho-L-homoserine => Phosphate + L-Threonine | cytosol | 4.2.3.1 | k141_42_337 | -
Threonine aldolase | L-Threonine => Acetaldehyde + Glycine | cytosol | 4.1.2.48, 4.1.2.5 | k141_14_499 or k141_51_37 | -

Genes: k141_42_187, k141_17_127, k141_42_302, k141_42_335, k141_37_98, k141_17_126, k141_5_87, k141_21_21, k141_7_29, k141_0_18, k141_24_8, k141_27_118, k141_14_282, k141_17_262, k141_1_26, k141_27_10, k141_42_260, k141_42_322, k141_11_107, k141_5_155, k141_14_499, k141_51_37, k141_42_337

Subsystem: Threonine and Lysine Metabolism